AGORA2 Citrobacter freundii GTC 09479: Starch and sucrose metabolism
Organism: Citrobacter freundii GTC 09479
27 reactions and 31 genes.

- cellobiose + H2O → 2 D-glucose in the cytosol. 1,4-beta-D-Glucan glucohydrolase (EC 3.2.1.21), encoded by WP_003844389.1 or H262_RS16900. MetaNetX MNXR6106.
- H2O + alpha-Methyl-D-glucoside ⇌ D-glucose + methanol in the cytosol. beta-glucosidase (methyl-alpha-D-glucoside) (EC 3.2.1.21), encoded by H262_RS16900 or WP_003844389.1. MetaNetX MNXR94312.
- H2O + beta-Methylglucoside ⇌ D-glucose + methanol in the cytosol. beta-glucosidase (EC 3.2.1.21), encoded by WP_003844389.1 or H262_RS16900. MetaNetX MNXR94313.
- Maltose + phosphate ⇌ beta D-Glucose 1-phosphate + D-glucose in the cytosol. Maltose phosphorylase (EC 2.4.1.8), encoded by H262_RS19915 and H262_RS19915. MetaNetX MNXR93724.
- phosphate + Trehalose ⇌ beta D-Glucose 1-phosphate + D-glucose in the cytosol. alpha,alpha-Trehalose:orthophosphate beta-D-glucosyltransferase (EC 2.4.1.64), encoded by H262_RS19915 and H262_RS19915. MetaNetX MNXR93767.
- 2 Sucrose ⇌ 1F-beta-D-Fructosylsucrose + D-glucose in the cytosol. Sucrose:sucrose 1F-beta-D-fructosyltransferase, encoded by H262_RS04740 or pncB [WP_003836860.1] or WP_003847949.1.
- ATP + cellobiose → 6-Phospho-beta-D-glucosyl-(1,4)-D-glucose + ADP + H+ in the cytosol. beta-glucoside kinase, cellobiose kinase, encoded by H262_RS05695 or WP_003846730.1. MetaNetX MNXR26477.
- H2O + Sucrose 6-phosphate → D-Fructose + D-Glucose 6-phosphate in the cytosol. beta-fructofuranosidase (EC 3.2.1.26), encoded by H262_RS19390. MetaNetX MNXR82862.
- D-Glucose 6-phosphate + UDPglucose → H+ + alpha,alpha-Trehalose 6-phosphate + UDP in the cytosol. alpha,alpha-trehalose-phosphate synthase (UDP-forming) (EC 2.4.1.15), encoded by H262_RS18560. MetaNetX MNXR69996.
- H2O + alpha,alpha-Trehalose 6-phosphate → D-Glucose 6-phosphate + D-glucose in the cytosol. trehalose-6-phosphate hydrolase (EC 3.2.1.93), encoded by H262_RS14155. MetaNetX MNXR93690.
- H2O + alpha,alpha-Trehalose 6-phosphate → phosphate + Trehalose in the cytosol. trehalose-phosphatase (EC 3.1.3.12), encoded by H262_RS18555. MetaNetX MNXR5121.
- Trehalose ⇌ Maltose in the cytosol. maltose trehalose isomerase (EC 5.4.99.16), encoded by WP_003846381.1 or H262_RS07235. MetaNetX MNXR3648.
- Maltose + maltotriose → D-glucose + Maltotetraose in the cytosol. Amylomaltase (maltotriose) (EC 2.4.1.25), encoded by H262_RS00070. MetaNetX MNXR94163.
- Maltose + Maltotetraose → D-glucose + maltopentaose in the cytosol. Amylomaltase (maltotetraose) (EC 2.4.1.25), encoded by H262_RS00070. MetaNetX MNXR94164.
- Maltose + maltopentaose → D-glucose + Maltohexaose in the cytosol. Amylomaltase (maltopentaose) (EC 2.4.1.25), encoded by H262_RS00070. MetaNetX MNXR94165.
- Maltose + Maltohexaose → D-glucose + maltoheptaose in the cytosol. Amylomaltase (maltohexaose) (EC 2.4.1.25), encoded by H262_RS00070. MetaNetX MNXR94166.
- maltoheptaose + phosphate ⇌ D-Glucose 1-phosphate + Maltohexaose in the cytosol. Maltodextrin phosphorylase (maltoheptaose) (EC 2.4.1.1), encoded by H262_RS00065 or WP_003848002.1. MetaNetX MNXR39736.
- 3-Phospho-D-glyceroyl phosphate + D-Glucose 1-phosphate ⇌ 3-Phospho-D-glycerate + Alpha-D-Glucose 1,6-bisphosphate in the cytosol. 3 phospho D glyceroyl phosphate alpha D glucose 1 phosphate 6 phosphotransferase, encoded by H262_RS00765. MetaNetX MNXR33785.
- maltopentaose + phosphate ⇌ D-Glucose 1-phosphate + Maltotetraose in the cytosol. Maltodextrin phosphorylase (maltopentaose) (EC 2.4.1.1), encoded by WP_003848002.1 or H262_RS00065. MetaNetX MNXR83380.
- Maltohexaose + phosphate ⇌ D-Glucose 1-phosphate + maltopentaose in the cytosol. Maltodextrin phosphorylase (maltohexaose) (EC 2.4.1.1), encoded by H262_RS00065 or WP_003848002.1. MetaNetX MNXR39735.
- H2O + Maltose → 2 D-glucose in the cytosol. Alpha-Glucosidase (EC 3.2.1.20), encoded by WP_003847919.1 or H262_RS01710 or (H262_RS14135 or WP_003844918.1). KEGG R00028; MetaNetX MNXR101350.
- Acetyl-CoA + Maltose ⇌ Acetyl-maltose + CoA in the cytosol. maltose O-acetyltransferase (EC 2.3.1.79), encoded by maa [WP_003835924.1] or WP_003029582.1 or H262_RS02105. MetaNetX MNXR3392.
- H2O + Trehalose → 2 D-glucose in the cytosol. Alpha, Alpha-Trehalase (EC 3.2.1.28), encoded by H262_RS19305 or H262_RS08485. KEGG R06103; MetaNetX MNXR95163.
- ADP alpha-D-glucoside(2-) → ADP + Glycogen + H+ in the cytosol. glycogen synthase (ADPGlc) (EC 2.4.1.21), encoded by H262_RS00030. MetaNetX MNXR80378.
- Glycogen + phosphate → D-Glucose 1-phosphate in the cytosol. glycogen phosphorylase, encoded by (WP_003848002.1 or H262_RS00065) or (glgP [WP_003023492.1] or H262_RS00035). MetaNetX MNXR93939.
- H2O + Maltose 6-phosphate → D-Glucose 6-phosphate + D-glucose in the cytosol. maltose-6-phosphate hydrolase (EC 3.2.1.122), no gene assigned. MetaNetX MNXR93691.
- H2O + UDPglucose → D-Glucose 1-phosphate + 2 H+ + UMP in the cytosol. UDPglucose Pyrophosphohydrolase (EC 3.6.1.45, 3.6.1.8, 3.6.1.9), encoded by H262_RS02205. KEGG R00287; MetaNetX MNXR105070.